AGORA2 Salmonella enterica subsp enterica serovar Pomona str ATCC 10729: Lysine metabolism
Organism: Salmonella enterica subsp enterica serovar Pomona str ATCC 10729
22 reactions and 25 genes.

1. 3-aminobutyryl-CoA ammonia-lyase (3ABUTCOAL), EC 4.3.1.14
   L-3-Aminobutyryl-CoA + proton → crotonoyl-CoA(4-) + Ammonium  (cytosol)
   Genes: WP_000428003.1
   MetaNetX MNXR93777

2. Lysine biosynthesis AAA pathway 2/AcetylCoA to Lysine (ACCOALYS2)
   N2-Acetyl-L-aminoadipyl-delta-phosphate + Nicotinamide adenine dinucleotide phosphate - reduced → N2-Acetyl-L-aminoadipate semialdehyde + Nicotinamide adenine dinucleotide phosphate + hydrogenphosphate  (cytosol)
   Genes: WP_000799940.1 or SEEPO729_RS01480 or WP_001289141.1
   MetaNetX MNXR22677

3. N2-(D-1-carboxylethyl)-L-lysine:NADP+ oxidoreductase (L-lysine-forming) (CELYSOR)
   Water + Lysopine + Nicotinamide adenine dinucleotide phosphate ⇌ proton + L-lysine + Nicotinamide adenine dinucleotide phosphate - reduced + Pyruvate  (cytosol)
   Genes: WP_000412193.1 or SEEPO729_RS16805

4. Formation of Homocitrulline (HMCRNc)
   Carbamoyl phosphate + L-lysine ⇌ proton + Homocitrulline + hydrogenphosphate  (cytosol)
   Genes: WP_000395803.1

5. Lysine 2,3-aminomutase (EC 5.4.3.2) (LYSAM)
   L-lysine ⇌ (3S)-3,6-Diaminohexanoate  (cytosol)
   Genes: SEEPO729_RS20235
   MetaNetX MNXR3345

6. lysine decarboxylase (LYSDC), EC 4.1.1.18
   proton + L-lysine → 1,5-Diaminopentane + Carbon dioxide  (cytosol)
   Genes: (WP_001278580.1 or WP_001542850.1) or SEEPO729_RS05945 or SEEPO729_RS17705
   MetaNetX MNXR3346

7. Cadaverine aminotranferase (DAPAT)
   1,5-Diaminopentane + 2-Oxoglutarate → L-glutamate + Water + proton + Piperideine  (cytosol)

8. 5-aminopentanoate:2-oxoglutarate aminotransferase (APTNAT), EC 2.6.1.48
   5-Aminopentanoate + 2-Oxoglutarate ⇌ L-glutamate + 5-Oxopentanoate  (cytosol)
   MetaNetX MNXR30727

9. succinyldiaminopimelate transaminase (SDPTA), EC 2.6.1.17
   2-Oxoglutarate + N-Succinyl-LL-2,6-diaminoheptanedioate ⇌ L-glutamate + N-Succinyl-2-L-amino-6-oxoheptanedioate  (cytosol)
   Genes: 941188.3.3818_8.peg
   MetaNetX MNXR32377

10. glutarate-semialdehyde:NAD+ oxidoreductase (OXPTNDH), EC 1.2.1.20
   Water + Nicotinamide adenine dinucleotide + 5-Oxopentanoate ⇌ Glutarate + 2 proton + Nicotinamide adenine dinucleotide - reduced  (cytosol)
   MetaNetX MNXR4009

11. glutaryl-CoA synthetase (GLCOAS), EC 6.2.1.6
   ATP + Coenzyme A + Glutarate → ADP + glutaryl-CoA(5-) + hydrogenphosphate  (cytosol)

12. Piperideine dehydrogenase (PPRDNDH), EC 1.5.1
   2 Water + Nicotinamide adenine dinucleotide + Piperideine → 5-Aminopentanoate + proton + Nicotinamide adenine dinucleotide - reduced  (cytosol)

13. Lysine racemase (LYSR)
   L-lysine ⇌ D-lysine  (cytosol)
   Genes: SEEPO729_RS06850 or SEEPO729_RS22085

14. 4-hydroxy-tetrahydrodipicolinate synthase (4HTHDS)
   L-Aspartate 4-semialdehyde + Pyruvate ⇌ 4-hydroxy-tetrahydrodipicolinate + Water + proton  (cytosol)
   Genes: 941188.3.2204.peg

15. 4-hydroxy-tetrahydrodipicolinate reductase (4HTHDR)
   4-hydroxy-tetrahydrodipicolinate + proton + Nicotinamide adenine dinucleotide - reduced ⇌ Water + Nicotinamide adenine dinucleotide + 2,3,4,5-Tetrahydrodipicolinate  (cytosol)
   Genes: 941188.3.2832.peg

16. tetrahydrodipicolinate succinylase (THDPS), EC 2.3.1.117
   Water + Succinyl-CoA + 2,3,4,5-Tetrahydrodipicolinate → Coenzyme A + N-Succinyl-2-L-amino-6-oxoheptanedioate  (cytosol)
   Genes: 941188.3.66.peg
   MetaNetX MNXR5036

17. N-acetyl-L,L-diaminopimelate deacetylase (DAPDA), EC 3.5.1.47
   Water + N6-Acetyl-LL-2,6-diaminoheptanedioate ⇌ LL-2,6-Diaminoheptanedioate + Acetate  (cytosol)
   Genes: 941188.3.3081_17.peg
   MetaNetX MNXR6536

18. diaminopimelate epimerase (DAPE), EC 5.1.1.7
   LL-2,6-Diaminoheptanedioate ⇌ meso-2,6-Diaminoheptanedioate  (cytosol)
   Genes: WP_001160671.1 or SEEPO729_RS22255
   MetaNetX MNXR1432

19. diaminopimelate decarboxylase (DAPDC), EC 4.1.1.20
   meso-2,6-Diaminoheptanedioate + proton → Carbon dioxide + L-lysine  (cytosol)
   Genes: 941188.3.1001_21.peg or 941188.3.3453_21.peg
   MetaNetX MNXR1430

20. HMR 6975 (HMR_6975), EC 2.1.1.43
   S-Adenosyl-L-methionine + Peptidyl-L-lysine → Protein N6-Methyl-L-Lysine + S-Adenosyl-L-homocysteine  (cytosol)
   Genes: SEEPO729_RS07405
   Rhea 51739; KEGG R03875

21. S-Adenosyl-L-Methionine:Cytochrome-C-L-Lysine N6-Methyltransferase (HMR_6976), EC 2.1.1.43
   Protein N6-Methyl-L-Lysine + S-Adenosyl-L-methionine → Protein N6,N6-dimethyl-L-lysine + S-Adenosyl-L-homocysteine  (cytosol)
   Genes: SEEPO729_RS07405
   Rhea 54199; KEGG R04866

22. succinyl-diaminopimelate desuccinylase (SDPDS), EC 3.5.1.18
   Water + N-Succinyl-LL-2,6-diaminoheptanedioate → LL-2,6-Diaminoheptanedioate + Succinate  (cytosol)
   Genes: 941188.3.2198.peg
   MetaNetX MNXR4792